One subsystem of Nitrobacter_winogradskyi_Nb-255_SEED_model (chaplenf/microBiome-v3.4), a genome-scale metabolic model of Nitrobacter winogradskyi: 9 reactions and 8 genes.
The model file names no subsystems; reactions are grouped by the subsystem or pathway that their identifiers have in BiGG, VMH, KEGG or MetaCyc, so a group may be only a fragment of its pathway.

1. (5-Glutamyl)-peptide:amino-acid 5-glutamyltransferase, EC 2.3.2.2
   H2O + R-S-Glutathione <=> L-Glutamate + R-S-Cysteinylglycine  (cytosol)

2. L-Glutamate:L-cysteine gamma-ligase (ADP-forming), EC 6.3.2.2
   ATP + L-Glutamate + L-Cysteine => ADP + Phosphate + H+ + gamma-Glutamylcysteine  (cytosol)
   Genes: peg.652

3. gamma-L-Glutamyl-L-cysteine:glycine ligase (ADP-forming), EC 6.3.2.3
   ATP + Glycine + gamma-Glutamylcysteine => ADP + Phosphate + GSH + H+  (cytosol)
   Genes: peg.506

4. (5-Glutamyl)-peptide:amino-acid 5-glutamyltransferase, EC 2.3.2.2
   GSH + L-Amino acid => Cys-Gly + 1,4-Dihydroxy-2-naphthoyl-CoA  (cytosol)

5. membrane alanyl aminopeptidase, EC 3.4.11.2
   H2O + Cys-Gly <=> Glycine + L-Cysteine  (cytosol)
   Genes: (peg.1297) or (peg.763) or (peg.805)

6. rxn12003, EC 3.4.11.1, 3.4.11.2, 3.4.11.23
   H2O + R-S-Cysteinylglycine <=> Glycine + R-S-Alanine  (cytosol)

7. glutathione hydralase (periplasmic), EC 2.3.2.2
   H2O + GSH <=> L-Glutamate + Cys-Gly  (cytosol)
   Genes: peg.631

8. glutathione:NADP+ oxidoreductase, EC 1.8.1.7
   NADP + 2 GSH <=> NADPH + H+ + Oxidized glutathione  (cytosol)
   Genes: peg.1985

9. Glutathione:hydrogen-peroxide oxidoreductase, EC 1.11.1.9
   H2O2 + 2 GSH => 2 H2O + Oxidized glutathione  (cytosol)
   Genes: peg.2621

Genes: peg.652, peg.1297, peg.763, peg.805, peg.1985, peg.506, peg.631, peg.2621

Subsystem: Glutathione metabolism